One subsystem of 2420308.3 (emmamglass/PATHGENN), a genome-scale metabolic model of Streptococcus sp. FDAARGOS_520: 17 reactions and 23 genes.
The model file names no subsystems; reactions are grouped by the subsystem or pathway that their identifiers have in BiGG, VMH, KEGG or MetaCyc, so a group may be only a fragment of its pathway.
Gene identifiers with a prefix, such as gtn:GTNG_2272, appear to be sequence matches in KEGG and can belong to other species.

- Ectoine + H2O <=> (2S)-2-acetamido-4-aminobutanoate in the cytosol. R09800 (EC 3.5.4.44), encoded by gtn:GTNG_2272 or rel:REMIM1_PC00118 or bco:Bcell_3360.
- phosphoserine + H2O => Phosphate + L-Serine in the cytosol. L-O-Phosphoserine phosphohydrolase (EC 3.1.3.3), encoded by pdc:CDIF630_02014 or sag:SAG0625.
- L-Serine => NH3 + Pyruvate in the cytosol. L-Serine Ammonia-Lyase (EC 4.2.1.13, 4.3.1.17, 4.3.1.19), encoded by sag:SAG2145 or sag:SAG2146.
- L-Serine + Tetrahydrofolate <=> H2O + Glycine + 5-10-Methylenetetrahydrofolate in the cytosol. 5,10-Methylenetetrahydrofolate:glycine hydroxymethyltransferase (EC 2.1.2.1), encoded by san:glyA.
- L-Allothreonine <=> Glycine + Acetaldehyde in the cytosol. Rxn0-5234.M.Chlamyexp.L-Allo-Threonine (EC 4.1.2.48, 4.1.2.49, 4.1.2.5), encoded by sag:SAG1756.
- L-Threonine <=> Glycine + Acetaldehyde in the cytosol. Threonine Aldolase (EC 4.1.2.5), encoded by sag:SAG1756.
- S-Aminomethyldihydrolipoylprotein + Tetrahydrofolate <=> NH3 + 5-10-Methylenetetrahydrofolate + Dihydrolipolprotein in the cytosol. S-Aminomethyldihydrolipoylprotein:(6S)-Tetrahydrofolate Aminomethyltransferase (Ammonia-Forming) (EC 2.1.2.10), encoded by led:BBK82_43710.
- Dihydrolipolprotein + NAD <=> Lipoylprotein + NADH + H+ in the cytosol. dihydrolipoylprotein:NAD+ oxidoreductase (EC 1.8.1.4), encoded by sag:SAG0881 or oih:OB1415 or ckn:Calkro_1927.
- 2-Oxoglutarate + phosphoserine <=> 3-Phosphonooxypyruvate + L-Glutamate in the cytosol. 3Php Transaminase (EC 2.6.1.52), encoded by sgc:A964_1477.
- NAD + 3-Phosphoglycerate <=> NADH + H+ + 3-Phosphonooxypyruvate in the cytosol. Phosphoglycerate Dehydrogenase (EC 1.1.1.95), encoded by sag:SAG1566 or sagt:GBSCOH1_1419.
- NAD + Glycerate <=> Hydroxypyruvate + NADH + H+ in the cytosol. D-Glycerate Dehydrogenase (EC 1.1.1.26, 1.1.1.29, 1.1.1.81), encoded by sag:SAG1806.
- L-Homoserine + ATP => O-Phospho-L-homoserine + ADP + H+ in the cytosol. ATP:L-homoserine O-phosphotransferase (EC 2.7.1.39), encoded by san:gbs1186.
- H2O + O-Phospho-L-homoserine => Phosphate + L-Threonine in the cytosol. O-Phospho-L-homoserine phospho-lyase (adding water) (EC 4.2.3.1, 4.2.99.2), encoded by sag:SAG0055.
- ATP + L-Aspartate <=> ADP + 4-Phospho-L-aspartate in the cytosol. Aspartate Kinase (EC 2.7.2.4), encoded by sag:SAG0339.
- 4-Phospho-L-aspartate + NADPH + H+ <=> L-Aspartate4-semialdehyde + NADP + Phosphate in the cytosol. Aspartate-Semialdehyde Dehydrogenase (EC 1.2.1.11), encoded by sag:SAG1051 or kci:CKCE_0405.
- NAD + L-Homoserine <=> NADH + H+ + L-Aspartate4-semialdehyde in the cytosol. Homoserine Dehydrogenase (EC 1.1.1.3), encoded by san:gbs1187.
- NADP + L-Homoserine <=> NADPH + H+ + L-Aspartate4-semialdehyde in the cytosol. Homoserine Dehydrogenase (EC 1.1.1.3), encoded by san:gbs1187.

Subsystem: Glycine, serine and threonine metabolism